# Novobiocin biosynthesis - Pseudomonas putida NBRC 14164
KEGG pathway ppun00401
Organism: Pseudomonas putida NBRC 14164 (Prokaryotes > Bacteria > other Gammaproteobacteria > Pseudomonas)
The steps and any description are KEGG's general ones. This genome's genes are matched to them by orthology.
Class: Metabolism > Biosynthesis of other secondary metabolites

Reactions:
- L-Tyrosine <=> 3-(4-Hydroxyphenyl)pyruvate. L-Tyrosine + 2-Oxoglutarate <=> 3-(4-Hydroxyphenyl)pyruvate + L-Glutamate (R00734, EC 2.6.1.1, 2.6.1.57, 2.6.1.9). Catalysed by aspartate aminotransferase: aspB (PP4_20640), aspB (PP4_26470); histidinol-phosphate aminotransferase: hisC (PP4_43410); aromatic-amino-acid transaminase: tyrB (PP4_22370), tyrB (PP4_38590).
- Prephenate => 3-(4-Hydroxyphenyl)pyruvate. Prephenate + NAD+ <=> 3-(4-Hydroxyphenyl)pyruvate + CO2 + NADH + H+ (R01728, EC 1.3.1.12). Catalysed by cyclohexadieny/prephenate dehydrogenase / 3-phosphoshikimate 1-carboxyvinyltransferase: tyrA_aroA (PP4_40010).
